# Metabolic pathways - Pseudoalteromonas sp. MT33b (part 4 of 8)
KEGG pathway psmb01100
Organism: Pseudoalteromonas sp. MT33b (Prokaryotes > Bacteria > other Gammaproteobacteria > Pseudoalteromonas)
Genes are placed on KEGG's reference pathway by orthology. The organism may not use every step.
Only part of this genome's gene assignments is listed here.

UDP-MurNAc biosynthesis, anhMurNAc => UDP-MurNAc (module M00996, complete in this genome):
3) N-Acetylmuramate <=> N-Acetylmuramic acid alpha-1-phosphate. N-Acetylmuramate + ATP <=> N-Acetylmuramic acid alpha-1-phosphate + ADP (R11024, EC 2.7.1.221). Catalysed by N-acetylmuramate 1-kinase: H3302_13020.
4) N-Acetylmuramic acid alpha-1-phosphate <=> UDP-N-acetylmuramate. N-Acetylmuramic acid alpha-1-phosphate + UTP <=> UDP-N-acetylmuramate + Diphosphate (R11025, EC 2.7.7.99). Catalysed by N-acetyl-alpha-D-muramate 1-phosphate uridylyltransferase: H3302_13015.

Serine biosynthesis, glycerate-3P => serine (module M00020, complete in this genome):
1) 3-Phospho-D-glycerate <=> 3-Phosphonooxypyruvate. 3-Phospho-D-glycerate + NAD+ <=> 3-Phosphonooxypyruvate + NADH + H+ (R01513, EC 1.1.1.95). Catalysed by D-3-phosphoglycerate dehydrogenase / 2-oxoglutarate reductase: serA (H3302_11995).
2) 3-Phosphonooxypyruvate <=> O-Phospho-L-serine. O-Phospho-L-serine + 2-Oxoglutarate <=> 3-Phosphonooxypyruvate + L-Glutamate (R04173, EC 2.6.1.52). Catalysed by phosphoserine aminotransferase: serC.
3) O-Phospho-L-serine <=> L-Serine. O-Phospho-L-serine + H2O <=> L-Serine + Orthophosphate (R00582, EC 3.1.3.3). Catalysed by phosphoserine phosphatase: serB (H3302_03690).

CMP-KDO biosynthesis, ribulose-5P => CMP-KDO (module M00063, complete in this genome):
1) D-Ribulose 5-phosphate <=> D-Arabinose 5-phosphate. Reaction R01530.
2) D-Arabinose 5-phosphate <=> 3-Deoxy-D-manno-octulosonate 8-phosphate. 3-Deoxy-D-manno-octulosonate 8-phosphate + Orthophosphate <=> Phosphoenolpyruvate + D-Arabinose 5-phosphate + H2O (R03254, EC 2.5.1.55). Catalysed by 2-dehydro-3-deoxyphosphooctonate aldolase (KDO 8-P synthase): kdsA (H3302_10020).
3) 3-Deoxy-D-manno-octulosonate 8-phosphate <=> 3-Deoxy-D-manno-octulosonate. 3-Deoxy-D-manno-octulosonate 8-phosphate + H2O <=> 3-Deoxy-D-manno-octulosonate + Orthophosphate (R03350, EC 3.1.3.45). Catalysed by 3-deoxy-D-manno-octulosonate 8-phosphate phosphatase (KDO 8-P phosphatase): kdsC (H3302_02115).
4) 3-Deoxy-D-manno-octulosonate <=> CMP-3-deoxy-D-manno-octulosonate. CTP + 3-Deoxy-D-manno-octulosonate <=> Diphosphate + CMP-3-deoxy-D-manno-octulosonate (R03351, EC 2.7.7.38). Catalysed by 3-deoxy-manno-octulosonate cytidylyltransferase (CMP-KDO synthetase): kdsB (H3302_07285).

Proline biosynthesis, glutamate => proline (module M00015, complete in this genome):
1) L-Glutamate <=> L-Glutamyl 5-phosphate. ATP + L-Glutamate <=> ADP + L-Glutamyl 5-phosphate (R00239, EC 2.7.2.11). Catalysed by glutamate 5-kinase: proB (H3302_03515), proB (H3302_14765).
2) L-Glutamyl 5-phosphate <=> L-Glutamate 5-semialdehyde. L-Glutamate 5-semialdehyde + Orthophosphate + NADP+ <=> L-Glutamyl 5-phosphate + NADPH + H+ (R03313, EC 1.2.1.41). Catalysed by glutamate-5-semialdehyde dehydrogenase: H3302_14760.
3) L-Glutamate 5-semialdehyde <=> (S)-1-Pyrroline-5-carboxylate. L-Glutamate 5-semialdehyde <=> (S)-1-Pyrroline-5-carboxylate + H2O (R03314). Non-enzymatic.
4) (S)-1-Pyrroline-5-carboxylate <=> L-Proline. L-Proline + NADP+ <=> (S)-1-Pyrroline-5-carboxylate + NADPH + H+ (R01251, EC 1.5.1.2). Catalysed by pyrroline-5-carboxylate reductase: H3302_12625.

Betaine biosynthesis, choline => betaine (module M00555, complete in this genome):
1) Choline <=> Betaine aldehyde. Choline + Acceptor <=> Betaine aldehyde + Reduced acceptor (R01025, EC 1.1.99.1). Catalysed by choline dehydrogenase: betA (H3302_11715).
2) Betaine aldehyde <=> Betaine. Betaine aldehyde + NAD+ + H2O <=> Betaine + NADH + 2 H+ (R02565, EC 1.2.1.8). Catalysed by betaine-aldehyde dehydrogenase: betB (H3302_11720). Alternatively: Betaine aldehyde + NADP+ + H2O <=> Betaine + NADPH + 2 H+ (R02566, EC 1.2.1.8). Catalysed by betaine-aldehyde dehydrogenase: betB.

Phosphatidylethanolamine (PE) biosynthesis, PA => PS => PE (module M00093, complete in this genome):
1) Phosphatidate <=> CDP-diacylglycerol. CTP + Phosphatidate <=> Diphosphate + CDP-diacylglycerol (R01799, EC 2.7.7.41). Catalysed by phosphatidate cytidylyltransferase: H3302_05285.
2) CDP-diacylglycerol <=> Phosphatidylserine. CDP-diacylglycerol + L-Serine <=> CMP + Phosphatidylserine (R01800, EC 2.7.8.8). Catalysed by CDP-diacylglycerol---serine O-phosphatidyltransferase: pssA (H3302_08580).
3) Phosphatidylserine <=> Phosphatidylethanolamine. Phosphatidylserine <=> Phosphatidylethanolamine + CO2 (R02055, EC 4.1.1.65). Catalysed by phosphatidylserine decarboxylase: psd (H3302_01955).

Cysteine biosynthesis, serine => cysteine (module M00021, complete in this genome):
1) L-Serine <=> O-Acetyl-L-serine. L-Serine + Acetyl-CoA <=> O-Acetyl-L-serine + CoA (R00586, EC 2.3.1.30). Catalysed by serine O-acetyltransferase: cysE (H3302_03620).
2) O-Acetyl-L-serine + Hydrogen sulfide <=> L-Cysteine. O-Acetyl-L-serine + Hydrogen sulfide <=> L-Cysteine + Acetate (R00897, EC 2.5.1.47). Catalysed by cysteine synthase: cysK (H3302_06315).

Glutathione biosynthesis, glutamate => glutathione (module M00118, complete in this genome):
1) L-Glutamate <=> gamma-L-Glutamyl-L-cysteine. ATP + L-Glutamate + L-Cysteine <=> ADP + Orthophosphate + gamma-L-Glutamyl-L-cysteine (R00894, EC 6.3.2.2). Catalysed by glutamate---cysteine ligase: H3302_10625.
2) gamma-L-Glutamyl-L-cysteine <=> Glutathione. ATP + gamma-L-Glutamyl-L-cysteine + Glycine <=> ADP + Orthophosphate + Glutathione (R00497, EC 6.3.2.3). Catalysed by glutathione synthase: gshB (H3302_12590).

Phosphate acetyltransferase-acetate kinase pathway, acetyl-CoA => acetate (module M00579, complete in this genome):
1) Acetyl-CoA <=> Acetyl phosphate. Acetyl-CoA + Orthophosphate <=> CoA + Acetyl phosphate (R00230, EC 2.3.1.8). Catalysed by phosphate acetyltransferase: pta (H3302_06800).
2) Acetyl phosphate <=> Acetate. ATP + Acetate <=> ADP + Acetyl phosphate (R00315, EC 2.7.2.1). Catalysed by acetate kinase: H3302_06805.

Glycogen degradation, glycogen => glucose-6P (module M00855, complete in this genome):
1) Starch <=> D-Glucose 1-phosphate. Starch + Orthophosphate <=> Amylose + D-Glucose 1-phosphate (R02111, EC 2.4.1.1). Catalysed by glycogen phosphorylase: H3302_18950; 4-alpha-glucanotransferase: malQ (H3302_18935); pullulanase: H3302_01220.
2) D-Glucose 1-phosphate <=> D-Glucose 6-phosphate (R08639, EC 5.4.2.2). Catalysed by phosphoglucomutase: H3302_08340.

Proline degradation, proline => glutamate (module M00970, complete in this genome):
1) L-Proline <=> (S)-1-Pyrroline-5-carboxylate. L-Proline + Quinone <=> (S)-1-Pyrroline-5-carboxylate + Hydroquinone (R01253, EC 1.5.5.2). Catalysed by RHH-type transcriptional regulator, proline utilization regulon repressor / proline dehydrogenase / delta 1-pyrroline-5-carboxylate dehydrogenase: putA (H3302_03110).
2) (S)-1-Pyrroline-5-carboxylate <=> L-Glutamate 5-semialdehyde. L-Glutamate 5-semialdehyde <=> (S)-1-Pyrroline-5-carboxylate + H2O (R03314). Non-enzymatic.
3) L-Glutamate 5-semialdehyde <=> L-Glutamate. L-Glutamate 5-semialdehyde + NADP+ + H2O <=> L-Glutamate + NADPH + H+ (R13148, EC 1.2.1.88). Catalysed by RHH-type transcriptional regulator, proline utilization regulon repressor / proline dehydrogenase / delta 1-pyrroline-5-carboxylate dehydrogenase: putA.

Reductive pentose phosphate cycle (Calvin cycle) (module M00165, partly present):
1) CO2 + D-Ribulose 1,5-bisphosphate <=> 3-Phospho-D-glycerate. Reaction R00024.
2) 3-Phospho-D-glycerate <=> 3-Phospho-D-glyceroyl phosphate. Reaction R01512 (H3302_03315), as in step 7 of module M00001.
3) 3-Phospho-D-glyceroyl phosphate <=> D-Glyceraldehyde 3-phosphate. Reaction R01061 (H3302_06440, gap), as in step 6 of module M00001.
4) D-Glyceraldehyde 3-phosphate <=> Glycerone phosphate. Reaction R01015 (H3302_10390), as in step 5 of module M00001.
5) D-Glyceraldehyde 3-phosphate + Glycerone phosphate <=> D-Fructose 1,6-bisphosphate. Reaction R01068 (H3302_03320), as in step 4 of module M00001.
6) D-Fructose 1,6-bisphosphate <=> D-Fructose 6-phosphate. Reaction R00762 (H3302_02575), as in step 8 of module M00003.
7) D-Fructose 6-phosphate + D-Glyceraldehyde 3-phosphate <=> D-Erythrose 4-phosphate + D-Xylulose 5-phosphate. Reaction R01067 (tkt), as in step 8 of module M00004.
8) D-Erythrose 4-phosphate + Glycerone phosphate <=> Sedoheptulose 1,7-bisphosphate. Sedoheptulose 1,7-bisphosphate <=> Glycerone phosphate + D-Erythrose 4-phosphate (R01829, EC 4.1.2.13). Catalysed by fructose-bisphosphate aldolase, class II: H3302_03320.
9) From the product of step 7: D-Erythrose 4-phosphate + D-Fructose 6-phosphate <=> Sedoheptulose 7-phosphate + D-Glyceraldehyde 3-phosphate. Reaction R08575 (tal), as in step 7 of module M00004.
10) From the product of step 8: Sedoheptulose 1,7-bisphosphate <=> Sedoheptulose 7-phosphate. Reaction R01845.
11) Sedoheptulose 7-phosphate + D-Glyceraldehyde 3-phosphate <=> D-Ribose 5-phosphate + D-Xylulose 5-phosphate. Reaction R01641 (tkt), as in step 6 of module M00004.
12) D-Ribose 5-phosphate <=> D-Ribulose 5-phosphate. Reaction R01056 (rpiA), as in step 5 of module M00004.
13) From the product of step 11: D-Xylulose 5-phosphate <=> D-Ribulose 5-phosphate. Reaction R01529 (rpe), as in step 4 of module M00004.
14) D-Ribulose 5-phosphate <=> D-Ribulose 1,5-bisphosphate. ATP + D-Ribulose 5-phosphate <=> ADP + D-Ribulose 1,5-bisphosphate (R01523, EC 2.7.1.19). Catalysed by phosphoribulokinase: H3302_02395.

Methionine salvage pathway (module M00034, partly present):
1) L-Methionine <=> S-Adenosyl-L-methionine. Orthophosphate + Diphosphate + S-Adenosyl-L-methionine <=> ATP + L-Methionine + H2O (R00177, EC 2.5.1.6). Catalysed by S-adenosylmethionine synthetase: H3302_03140.
2) S-Adenosyl-L-methionine <=> S-Adenosylmethioninamine. Reaction R00178 (speD), as in step 3 of module M00133.
3) S-Adenosylmethioninamine <=> 5'-Methylthioadenosine. Reaction R01920 (H3302_00220, speE, H3302_16800), as in step 4 of module M00133.
4) 5'-Methylthioadenosine <=> 5-Methylthio-D-ribose. 5'-Methylthioadenosine + H2O <=> Adenine + 5-Methylthio-D-ribose (R01401, EC 3.2.2.9). Catalysed by adenosylhomocysteine nucleosidase: mtnN (H3302_04010).
5) 5-Methylthio-D-ribose <=> S-Methyl-5-thio-D-ribose 1-phosphate. ATP + 5-Methylthio-D-ribose <=> ADP + S-Methyl-5-thio-D-ribose 1-phosphate (R04143, EC 2.7.1.100). Catalysed by 5-methylthioribose kinase: mtnK (H3302_15405).
* Alternative to steps 4-5: 5'-Methylthioadenosine <=> S-Methyl-5-thio-D-ribose 1-phosphate. 5'-Methylthioadenosine + Orthophosphate <=> Adenine + S-Methyl-5-thio-D-ribose 1-phosphate (R01402, EC 2.4.2.28). Catalysed by purine-nucleoside/S-methyl-5'-thioadenosine phosphorylase / adenosine deaminase: pgeF (H3302_10640).
6) S-Methyl-5-thio-D-ribose 1-phosphate <=> S-Methyl-5-thio-D-ribulose 1-phosphate (R04420, EC 5.3.1.23). Catalysed by methylthioribose-1-phosphate isomerase: mtnA (H3302_15400).
7) S-Methyl-5-thio-D-ribulose 1-phosphate <=> 2,3-Diketo-5-methylthiopentyl-1-phosphate. S-Methyl-5-thio-D-ribulose 1-phosphate <=> 2,3-Diketo-5-methylthiopentyl-1-phosphate + H2O (R07392, EC 4.2.1.109). Catalysed by methylthioribulose-1-phosphate dehydratase: H3302_15375.
8) 2,3-Diketo-5-methylthiopentyl-1-phosphate <=> 2-Hydroxy-3-keto-5-methylthiopentenyl-1-phosphate. Reaction R07393.
9) 2-Hydroxy-3-keto-5-methylthiopentenyl-1-phosphate <=> 1,2-Dihydroxy-5-(methylthio)pent-1-en-3-one. Reaction R07394.
* Alternative to steps 8-9: 2,3-Diketo-5-methylthiopentyl-1-phosphate <=> 1,2-Dihydroxy-5-(methylthio)pent-1-en-3-one. 2,3-Diketo-5-methylthiopentyl-1-phosphate + H2O <=> 1,2-Dihydroxy-5-(methylthio)pent-1-en-3-one + Orthophosphate (R07395, EC 3.1.3.77). Catalysed by enolase-phosphatase E1: mtnC (H3302_15380).
10) 1,2-Dihydroxy-5-(methylthio)pent-1-en-3-one <=> 4-Methylthio-2-oxobutanoic acid. 1,2-Dihydroxy-5-(methylthio)pent-1-en-3-one + Oxygen <=> 4-Methylthio-2-oxobutanoic acid + Formate (R07364, EC 1.13.11.54). Catalysed by 1,2-dihydroxy-3-keto-5-methylthiopentene dioxygenase: H3302_15385.
11) 4-Methylthio-2-oxobutanoic acid => L-Methionine. Reaction R07396 or R12507.

KDO2-lipid A biosynthesis, Raetz pathway, LpxL-LpxM type (module M00060, partly present):
1) UDP-N-acetyl-alpha-D-glucosamine <=> UDP-3-O-(3-hydroxytetradecanoyl)-N-acetylglucosamine. (3R)-3-Hydroxytetradecanoyl-[acyl-carrier protein] + UDP-N-acetyl-alpha-D-glucosamine <=> Acyl-carrier protein + UDP-3-O-(3-hydroxytetradecanoyl)-N-acetylglucosamine (R04567, EC 2.3.1.129). Catalysed by UDP-N-acetylglucosamine acyltransferase: lpxA (H3302_05320).
2) UDP-3-O-(3-hydroxytetradecanoyl)-N-acetylglucosamine <=> UDP-3-O-(3-hydroxytetradecanoyl)-D-glucosamine. UDP-3-O-(3-hydroxytetradecanoyl)-N-acetylglucosamine + H2O <=> UDP-3-O-(3-hydroxytetradecanoyl)-D-glucosamine + Acetate (R04587, EC 3.5.1.108). Catalysed by UDP-3-O-[3-hydroxymyristoyl] N-acetylglucosamine deacetylase: lpxC (H3302_02380).
3) UDP-3-O-(3-hydroxytetradecanoyl)-D-glucosamine <=> UDP-2,3-bis(3-hydroxytetradecanoyl)glucosamine. UDP-3-O-(3-hydroxytetradecanoyl)-D-glucosamine + (3R)-3-Hydroxytetradecanoyl-[acyl-carrier protein] <=> UDP-2,3-bis(3-hydroxytetradecanoyl)glucosamine + Acyl-carrier protein (R04550, EC 2.3.1.191). Catalysed by UDP-3-O-[3-hydroxymyristoyl] glucosamine N-acyltransferase: lpxD (H3302_05310).
4) UDP-2,3-bis(3-hydroxytetradecanoyl)glucosamine <=> Lipid X. UDP-2,3-bis(3-hydroxytetradecanoyl)glucosamine + H2O <=> UMP + Lipid X (R04549, EC 3.6.1.54). Catalysed by UDP-2,3-diacylglucosamine hydrolase: H3302_05070.
5) UDP-2,3-bis(3-hydroxytetradecanoyl)glucosamine + Lipid X <=> Lipid A disaccharide. UDP-2,3-bis(3-hydroxytetradecanoyl)glucosamine + Lipid X <=> UDP + Lipid A disaccharide (R04606, EC 2.4.1.182). Catalysed by lipid-A-disaccharide synthase: lpxB (H3302_05360).
6) Lipid A disaccharide <=> 2,3,2'3'-Tetrakis(3-hydroxytetradecanoyl)-D-glucosaminyl-1,6-beta-D-glucosamine 1,4'-bisphosphate. ATP + Lipid A disaccharide <=> ADP + 2,3,2'3'-Tetrakis(3-hydroxytetradecanoyl)-D-glucosaminyl-1,6-beta-D-glucosamine 1,4'-bisphosphate (R04657, EC 2.7.1.130). Catalysed by tetraacyldisaccharide 4'-kinase: H3302_07275.
7) 2,3,2'3'-Tetrakis(3-hydroxytetradecanoyl)-D-glucosaminyl-1,6-beta-D-glucosamine 1,4'-bisphosphate <=> 3-Deoxy-D-manno-octulosonyl-lipid IV(A). 2,3,2'3'-Tetrakis(3-hydroxytetradecanoyl)-D-glucosaminyl-1,6-beta-D-glucosamine 1,4'-bisphosphate + CMP-3-deoxy-D-manno-octulosonate <=> 3-Deoxy-D-manno-octulosonyl-lipid IV(A) + CMP (R04658, EC 2.4.99.12). Catalysed by 3-deoxy-D-manno-octulosonic-acid transferase: waaA (H3302_02805).
8) 3-Deoxy-D-manno-octulosonyl-lipid IV(A) <=> KDO2-lipid IVA. 3-Deoxy-D-manno-octulosonyl-lipid IV(A) + CMP-3-deoxy-D-manno-octulosonate <=> KDO2-lipid IVA + CMP (R05074, EC 2.4.99.13). Catalysed by 3-deoxy-D-manno-octulosonic-acid transferase: waaA.
9) KDO2-lipid IVA <=> Lauroyl-KDO2-lipid IV(A). Dodecanoyl-[acyl-carrier protein] + KDO2-lipid IVA <=> Lauroyl-KDO2-lipid IV(A) + Acyl-carrier protein (R05146, EC 2.3.1.241). Catalysed by Kdo2-lipid IVA lauroyltransferase/acyltransferase: lpxL (H3302_12560).
10) Lauroyl-KDO2-lipid IV(A) <=> KDO2-lipid A. Reaction R05075.

Reductive citrate cycle (Arnon-Buchanan cycle) (module M00173, partly present):
1) Acetyl-CoA <=> Pyruvate. Reaction R01196 or R10866.
2) Pyruvate <=> Phosphoenolpyruvate. ATP + Pyruvate + H2O <=> AMP + Phosphoenolpyruvate + Orthophosphate (R00199, EC 2.7.9.2). Catalysed by pyruvate, water dikinase: ppsA (H3302_16700).
3) Phosphoenolpyruvate <=> Oxaloacetate. Orthophosphate + Oxaloacetate <=> H2O + Phosphoenolpyruvate + CO2 (R00345, EC 4.1.1.31). Catalysed by phosphoenolpyruvate carboxylase: ppc (H3302_16275).
4) Oxaloacetate <=> (S)-Malate. Reaction R00342 (mdh), as in step 10 of module M00009.
5) (S)-Malate <=> Fumarate. Reaction R01082 (H3302_09845, H3302_00260), as in step 9 of module M00009.
6) Fumarate <=> Succinate. Reaction R02164 (sdhA, H3302_07330, sdhC, sdhD), as in step 8 of module M00009.
7) Succinate <=> Succinyl-CoA. Reaction R00405 (sucD, sucC), as in step 7 of module M00009.
8) Succinyl-CoA <=> 2-Oxoglutarate. Reaction R01197.
9) 2-Oxoglutarate <=> Isocitrate. Reaction R00267 (icd, H3302_08620), as in step 3 of module M00009.
10) Isocitrate <=> cis-Aconitate. Reaction R01900 (acnB, acnA), as in step 2 of module M00009.
11) cis-Aconitate <=> Citrate. Reaction R01325 (acnB, acnA), as in step 2 of module M00009.
12) Citrate <=> (3S)-Citryl-CoA. Reaction R01322.
13) (3S)-Citryl-CoA <=> Oxaloacetate + Acetyl-CoA. Reaction R00354.

Pimeloyl-ACP biosynthesis, BioC-BioH pathway, malonyl-ACP => pimeloyl-ACP (module M00572, partly present):
1) Malonyl-[acyl-carrier protein] <=> Malonyl-[acp] methyl ester. S-Adenosyl-L-methionine + Malonyl-[acyl-carrier protein] <=> S-Adenosyl-L-homocysteine + Malonyl-[acp] methyl ester (R09543, EC 2.1.1.197). Catalysed by malonyl-CoA O-methyltransferase: H3302_08195.
2) Malonyl-[acp] methyl ester <=> 3-Ketoglutaryl-[acp] methyl ester. Malonyl-[acp] methyl ester + Malonyl-[acyl-carrier protein] <=> 3-Ketoglutaryl-[acp] methyl ester + CO2 + Acyl-carrier protein (R10115, EC 2.3.1.179, 2.3.1.41). Catalysed by 3-oxoacyl-[acyl-carrier-protein] synthase I: fabB, H3302_18805; 3-oxoacyl-[acyl-carrier-protein] synthase II: fabF, H3302_18820.
3) 3-Ketoglutaryl-[acp] methyl ester <=> 3-Hydroxyglutaryl-[acp] methyl ester. 3-Ketoglutaryl-[acp] methyl ester + NADPH + H+ <=> 3-Hydroxyglutaryl-[acp] methyl ester + NADP+ (R10116, EC 1.1.1.100). Catalysed by 3-oxoacyl-[acyl-carrier protein] reductase: H3302_07690, fabG.
4) 3-Hydroxyglutaryl-[acp] methyl ester <=> Enoylglutaryl-[acp] methyl ester. 3-Hydroxyglutaryl-[acp] methyl ester <=> Enoylglutaryl-[acp] methyl ester + H2O (R10117, EC 4.2.1.59). Catalysed by 3-hydroxyacyl-[acyl-carrier-protein] dehydratase: fabZ.
5) Enoylglutaryl-[acp] methyl ester <=> Glutaryl-[acp] methyl ester. Reaction R10118.
6) Glutaryl-[acp] methyl ester <=> 3-Ketopimeloyl-[acp] methyl ester. Glutaryl-[acp] methyl ester + Malonyl-[acyl-carrier protein] <=> 3-Ketopimeloyl-[acp] methyl ester + CO2 + Acyl-carrier protein (R10119, EC 2.3.1.179, 2.3.1.41). Catalysed by 3-oxoacyl-[acyl-carrier-protein] synthase I: fabB, H3302_18805; 3-oxoacyl-[acyl-carrier-protein] synthase II: fabF, H3302_18820.
7) 3-Ketopimeloyl-[acp] methyl ester <=> 3-Hydroxypimeloyl-[acp] methyl ester. 3-Ketopimeloyl-[acp] methyl ester + NADPH + H+ <=> 3-Hydroxypimeloyl-[acp] methyl ester + NADP+ (R10120, EC 1.1.1.100). Catalysed by 3-oxoacyl-[acyl-carrier protein] reductase: H3302_07690, fabG.
8) 3-Hydroxypimeloyl-[acp] methyl ester <=> Enoylpimeloyl-[acp] methyl ester. 3-Hydroxypimeloyl-[acp] methyl ester <=> Enoylpimeloyl-[acp] methyl ester + H2O (R10121, EC 4.2.1.59). Catalysed by 3-hydroxyacyl-[acyl-carrier-protein] dehydratase: fabZ.
9) Enoylpimeloyl-[acp] methyl ester <=> Pimeloyl-[acyl-carrier protein] methyl ester. Reaction R10122.
10) Pimeloyl-[acyl-carrier protein] methyl ester <=> Pimeloyl-[acyl-carrier protein]. Pimeloyl-[acyl-carrier protein] methyl ester + H2O <=> Pimeloyl-[acyl-carrier protein] + Methanol (R09725, EC 3.1.1.85). Catalysed by pimeloyl-[acyl-carrier protein] methyl ester esterase: bioH (H3302_14980).

C5 isoprenoid biosynthesis, non-mevalonate pathway (module M00096, partly present):
1) D-Glyceraldehyde 3-phosphate + Pyruvate <=> 1-Deoxy-D-xylulose 5-phosphate. Pyruvate + D-Glyceraldehyde 3-phosphate <=> 1-Deoxy-D-xylulose 5-phosphate + CO2 (R05636, EC 2.2.1.7). Catalysed by 1-deoxy-D-xylulose-5-phosphate synthase: dxs (H3302_12145).
2) 1-Deoxy-D-xylulose 5-phosphate <=> 2-C-Methyl-D-erythritol 4-phosphate. 2-C-Methyl-D-erythritol 4-phosphate + NADP+ <=> 1-Deoxy-D-xylulose 5-phosphate + NADPH + H+ (R05688, EC 1.1.1.267). Catalysed by 1-deoxy-D-xylulose-5-phosphate reductoisomerase: ispC (H3302_05290).
3) 2-C-Methyl-D-erythritol 4-phosphate <=> 4-(Cytidine 5'-diphospho)-2-C-methyl-D-erythritol. Reaction R05633.
4) 4-(Cytidine 5'-diphospho)-2-C-methyl-D-erythritol <=> 2-Phospho-4-(cytidine 5'-diphospho)-2-C-methyl-D-erythritol. 4-(Cytidine 5'-diphospho)-2-C-methyl-D-erythritol + ATP <=> 2-Phospho-4-(cytidine 5'-diphospho)-2-C-methyl-D-erythritol + ADP (R05634, EC 2.7.1.148). Catalysed by 4-diphosphocytidyl-2-C-methyl-D-erythritol kinase: ispE (H3302_10065).
5) 2-Phospho-4-(cytidine 5'-diphospho)-2-C-methyl-D-erythritol <=> 2-C-Methyl-D-erythritol 2,4-cyclodiphosphate. 2-Phospho-4-(cytidine 5'-diphospho)-2-C-methyl-D-erythritol <=> 2-C-Methyl-D-erythritol 2,4-cyclodiphosphate + CMP (R05637, EC 4.6.1.12). Catalysed by 2-C-methyl-D-erythritol 2,4-cyclodiphosphate synthase: ispF (H3302_03200).
6) 2-C-Methyl-D-erythritol 2,4-cyclodiphosphate <=> 1-Hydroxy-2-methyl-2-butenyl 4-diphosphate. 2-C-Methyl-D-erythritol 2,4-cyclodiphosphate + 2 Reduced ferredoxin <=> 1-Hydroxy-2-methyl-2-butenyl 4-diphosphate + H2O + 2 Oxidized ferredoxin (R08689, EC 1.17.7.1). Catalysed by (E)-4-hydroxy-3-methylbut-2-enyl-diphosphate synthase: ispG (H3302_17640). Alternatively: 1-Hydroxy-2-methyl-2-butenyl 4-diphosphate + H2O + Oxidized flavodoxin <=> 2-C-Methyl-D-erythritol 2,4-cyclodiphosphate + Reduced flavodoxin (R10859, EC 1.17.7.3). Catalysed by (E)-4-hydroxy-3-methylbut-2-enyl-diphosphate synthase: ispG.
7) 1-Hydroxy-2-methyl-2-butenyl 4-diphosphate <=> Isopentenyl diphosphate. 1-Hydroxy-2-methyl-2-butenyl 4-diphosphate + 2 Reduced ferredoxin + 2 H+ <=> Isopentenyl diphosphate + 2 Oxidized ferredoxin + H2O (R05884, EC 1.17.7.4). Catalysed by 4-hydroxy-3-methylbut-2-en-1-yl diphosphate reductase: ispH (H3302_10705).
8) Isopentenyl diphosphate <=> Dimethylallyl diphosphate. Reaction R01123.

Arginine biosynthesis, glutamate => acetylcitrulline => arginine (module M00845, partly present):
1) L-Glutamate <=> N-Acetyl-L-glutamate. Reaction R00259 (argA), as in step 1 of module M00028.
2) N-Acetyl-L-glutamate <=> N-Acetyl-L-glutamate 5-phosphate. Reaction R02649 (argB), as in step 2 of module M00028.
3) N-Acetyl-L-glutamate 5-phosphate <=> N-Acetyl-L-glutamate 5-semialdehyde. Reaction R03443 (argC), as in step 3 of module M00028.
4) N-Acetyl-L-glutamate 5-semialdehyde <=> N-Acetylornithine. Reaction R02283 (H3302_14905, H3302_18910), as in step 4 of module M00028.
5) N-Acetylornithine + Carbamoyl phosphate <=> N-Acetyl-L-citrulline. Reaction R07245.
6) N-Acetyl-L-citrulline <=> L-Citrulline. N-Acetyl-L-citrulline + H2O <=> Acetate + L-Citrulline (R09107, EC 3.5.1.16). Catalysed by acetylornithine deacetylase: argE.
7) L-Citrulline + L-Aspartate <=> N-(L-Arginino)succinate. ATP + L-Citrulline + L-Aspartate <=> AMP + Diphosphate + N-(L-Arginino)succinate (R01954, EC 6.3.4.5). Catalysed by argininosuccinate synthase: H3302_02985.
8) N-(L-Arginino)succinate <=> L-Arginine + Fumarate. N-(L-Arginino)succinate <=> Fumarate + L-Arginine (R01086, EC 4.3.2.1). Catalysed by argininosuccinate lyase: argH (H3302_02990).

Thiamine biosynthesis, prokaryotes, AIR (+ DXP/glycine) => TMP/TPP (module M00895, partly present):
1) Sulfur-carrier protein <=> Adenylyl-[sulfur-carrier protein]. Reaction R07459.
2) Adenylyl-[sulfur-carrier protein] <=> Thiocarboxy-[sulfur-carrier protein]. [Enzyme]-S-sulfanylcysteine + Adenylyl-[sulfur-carrier protein] + Reduced acceptor <=> AMP + Thiocarboxy-[sulfur-carrier protein] + [Enzyme]-cysteine + Acceptor (R07461, EC 2.8.1.4). Catalysed by tRNA uracil 4-sulfurtransferase: thiI (H3302_03030).
3) New starting compound: Glycine <=> Iminoglycine. Glycine + Oxygen <=> Iminoglycine + Hydrogen peroxide (R07463, EC 1.4.3.19). Catalysed by glycine oxidase: H3302_01930.
4) 1-Deoxy-D-xylulose 5-phosphate + Iminoglycine + Thiocarboxy-[sulfur-carrier protein] <=> 2-[(2R,5Z)-2-Carboxy-4-methylthiazol-5(2H)-ylidene]ethyl phosphate. 1-Deoxy-D-xylulose 5-phosphate + Iminoglycine + Thiocarboxy-[sulfur-carrier protein] <=> 2-[(2R,5Z)-2-Carboxy-4-methylthiazol-5(2H)-ylidene]ethyl phosphate + Sulfur-carrier protein + 2 H2O (R10247, EC 2.8.1.10). Catalysed by thiazole synthase: H3302_01940.
5) 2-[(2R,5Z)-2-Carboxy-4-methylthiazol-5(2H)-ylidene]ethyl phosphate <=> 2-(2-Carboxy-4-methylthiazol-5-yl)ethyl phosphate. Reaction R09977.
6) New starting compound: Aminoimidazole ribotide <=> 4-Amino-2-methyl-5-(phosphooxymethyl)pyrimidine. Aminoimidazole ribotide + S-Adenosyl-L-methionine <=> 4-Amino-2-methyl-5-(phosphooxymethyl)pyrimidine + 5'-Deoxyadenosine + L-Methionine + Formate + CO (R03472, EC 4.1.99.17). Catalysed by phosphomethylpyrimidine synthase: thiC (H3302_01925).
7) 4-Amino-2-methyl-5-(phosphooxymethyl)pyrimidine <=> 4-Amino-5-hydroxymethyl-2-methylpyrimidine diphosphate. ATP + 4-Amino-2-methyl-5-(phosphooxymethyl)pyrimidine <=> ADP + 4-Amino-5-hydroxymethyl-2-methylpyrimidine diphosphate (R04509, EC 2.7.4.7). Catalysed by hydroxymethylpyrimidine kinase / phosphomethylpyrimidine kinase / thiamine-phosphate diphosphorylase: thiE (H3302_01945).
8) 4-Amino-5-hydroxymethyl-2-methylpyrimidine diphosphate + 2-(2-Carboxy-4-methylthiazol-5-yl)ethyl phosphate <=> Thiamin monophosphate. 4-Amino-5-hydroxymethyl-2-methylpyrimidine diphosphate + 2-(2-Carboxy-4-methylthiazol-5-yl)ethyl phosphate <=> Thiamin monophosphate + Diphosphate + CO2 (R10712, EC 2.5.1.3). Catalysed by hydroxymethylpyrimidine kinase / phosphomethylpyrimidine kinase / thiamine-phosphate diphosphorylase: thiE.
9) Thiamin monophosphate <=> Thiamin diphosphate. ATP + Thiamin monophosphate <=> ADP + Thiamin diphosphate (R00617, EC 2.7.4.16). Catalysed by thiamine-monophosphate kinase: thiL (H3302_12165).

PreQ1 biosynthesis, GTP => 7-Aminomethyl-7-deazaguanine (module M00988, partly present):
1) GTP <=> Formamidopyrimidine nucleoside triphosphate. Reaction R00428 (folE), as in step 1 of module M00126.
2) Formamidopyrimidine nucleoside triphosphate <=> 2,5-Diaminopyrimidine nucleoside triphosphate. Reaction R05046 (folE), as in step 2 of module M00126.
3) 2,5-Diaminopyrimidine nucleoside triphosphate <=> 2,5-Diamino-6-(5'-triphosphoryl-3',4'-trihydroxy-2'-oxopentyl)-amino-4-oxopyrimidine. Reaction R05048 (folE), as in step 3 of module M00126.
4) 2,5-Diamino-6-(5'-triphosphoryl-3',4'-trihydroxy-2'-oxopentyl)-amino-4-oxopyrimidine <=> 7,8-Dihydroneopterin 3'-triphosphate. Reaction R04639 (folE), as in step 4 of module M00126.
5) 7,8-Dihydroneopterin 3'-triphosphate <=> 6-Carboxy-5,6,7,8-tetrahydropterin. Reaction R09959.
6) 6-Carboxy-5,6,7,8-tetrahydropterin <=> 7-Carboxy-7-carbaguanine. 6-Carboxy-5,6,7,8-tetrahydropterin <=> 7-Carboxy-7-carbaguanine + Ammonia (R10002, EC 4.3.99.3). Catalysed by 7-carboxy-7-deazaguanine synthase: queE (H3302_05510).
7) 7-Carboxy-7-carbaguanine <=> 7-Cyano-7-carbaguanine. 2 ATP + Ammonia + 7-Carboxy-7-carbaguanine <=> 2 AMP + 2 Diphosphate + 7-Cyano-7-carbaguanine (R09978, EC 6.3.4.20). Catalysed by 7-cyano-7-deazaguanine synthase: queC (H3302_05505).
8) 7-Cyano-7-carbaguanine <=> 7-Aminomethyl-7-carbaguanine. 7-Aminomethyl-7-carbaguanine + 2 NADP+ <=> 7-Cyano-7-carbaguanine + 2 NADPH + 2 H+ (R07605, EC 1.7.1.13). Catalysed by 7-cyano-7-deazaguanine reductase: queF (H3302_05635).

De novo pyrimidine biosynthesis, glutamine (+ PRPP) => UMP (module M00051, partly present):
1) L-Glutamine <=> Carbamoyl phosphate. 2 ATP + L-Glutamine + HCO3- + H2O <=> 2 ADP + Orthophosphate + L-Glutamate + Carbamoyl phosphate (R00575, EC 6.3.5.5). Catalysed by carbamoyl-phosphate synthase large subunit: carB (H3302_09515); carbamoyl-phosphate synthase small subunit: carA (H3302_09520).
2) Carbamoyl phosphate <=> N-Carbamoyl-L-aspartate. Carbamoyl phosphate + L-Aspartate <=> Orthophosphate + N-Carbamoyl-L-aspartate (R01397, EC 2.1.3.2). Catalysed by aspartate carbamoyltransferase catalytic subunit: H3302_11935.
3) N-Carbamoyl-L-aspartate <=> (S)-Dihydroorotate. (S)-Dihydroorotate + H2O <=> N-Carbamoyl-L-aspartate (R01993, EC 3.5.2.3). Catalysed by dihydroorotase: pyrC (H3302_09775).
4) (S)-Dihydroorotate <=> Orotate. (S)-Dihydroorotate + Quinone <=> Orotate + Hydroquinone (R01868, EC 1.3.5.2). Catalysed by dihydroorotate dehydrogenase: pyrD (H3302_07230).
5) Orotate + 5-Phospho-alpha-D-ribose 1-diphosphate <=> Orotidine 5'-phosphate. Orotidine 5'-phosphate + Diphosphate <=> Orotate + 5-Phospho-alpha-D-ribose 1-diphosphate (R01870, EC 2.4.2.10). Catalysed by orotate phosphoribosyltransferase: pyrE (H3302_13295).
6) Orotidine 5'-phosphate <=> UMP. Orotidine 5'-phosphate <=> UMP + CO2 (R00965, EC 4.1.1.23). Catalysed by orotidine-5'-phosphate decarboxylase: pyrF (H3302_07445).

Formaldehyde assimilation, serine pathway (module M00346, partly present):
1) Glycine <=> L-Serine. 5,10-Methylenetetrahydrofolate + Glycine + H2O <=> Tetrahydrofolate + L-Serine (R00945, EC 2.1.2.1). Catalysed by glycine hydroxymethyltransferase: H3302_12200.
2) L-Serine <=> Hydroxypyruvate. Reaction R00588.
3) Hydroxypyruvate <=> D-Glycerate. D-Glycerate + NAD+ <=> Hydroxypyruvate + NADH + H+ (R01388, EC 1.1.1.29, 1.1.1.81). Catalysed by glycerate dehydrogenase: H3302_12720; glyoxylate/hydroxypyruvate reductase: H3302_10760.
4) D-Glycerate <=> 2-Phospho-D-glycerate. Reaction R08572.
5) 2-Phospho-D-glycerate <=> Phosphoenolpyruvate. Reaction R00658 (eno), as in step 9 of module M00001.
6) Phosphoenolpyruvate <=> Oxaloacetate. Reaction R00345 (ppc), as in step 3 of module M00173.
